De Novo Triacylglycerol Biosynthesis TG(14:1(9Z)/18:2(9Z,12Z)/18:4(6Z,9Z,12Z,15Z)) (SMP0064515, PW065525)

Organism: Mus musculus
Category: Metabolic

Summary
A triglyceride (TG, triacylglycerol, TAG, or triacylglyceride) is an ester derived from glycerol and three fatty acids. Triglycerides are the main constituents of body fat in humans and other animals, as well as vegetable fat. They are also present in the blood to enable the bidirectional transference of adipose fat and blood glucose from the liver, and are a major component of human skin oils (Wikipedia). De novo biosynthesis of triglycerides is also known as the phosphatidic acid pathway, and it is mainly associated with the liver and adipose tissue. All membrane-localized enzymes are coloured dark green in the image. First, dihydroxyacetone phosphate (or glycerone phosphate) from glycolysis is used by the cytosolic enzyme glycerol-3-phosphate dehydrogenase [NAD(+)] to synthesize sn-glycerol 3-phosphate. Second, the mitochondrial outer membrane enzyme glycerol-3-phosphate acyltransferase esterifies an acyl-group to the sn-1 position of sn-glycerol 3-phosphate to form 1-acyl-sn-glycerol 3-phosphate (lysophosphatidic acid or LPA). The next three steps are localized to the endoplasmic reticulum membrane. The enzyme 1-acyl-sn-glycerol-3-phosphate acyltransferase converts LPA into phosphatidic acid (1,2-diacyl-sn-glycerol 3-phosphate) by esterifying an acyl-group to the sn-2 position of the glycerol backbone. Next, magnesium-dependent phosphatidate phosphatase catalyzes the conversion of phosphatidic acid into diacylglycerol. Last, the enzyme diacylglycerol O-acyltransferase synthesizes triacylglycerol from diacylglycerol and a fatty acyl-CoA.

Reactions and transport
1. NADH + Dihydroxyacetone phosphate + Hydrogen Ion => NAD + Glycerol 3-phosphate; catalyst: Glycerol-3-phosphate dehydrogenase [NAD(+)], cytoplasmic (Gpd1)
2. Myristoleoyl-CoA + Glycerol 3-phosphate => Coenzyme A + LPA(14:1(9Z)/0:0); catalyst: Glycerol-3-phosphate acyltransferase 1, mitochondrial (Gpam)
3. Transport: LPA(14:1(9Z)/0:0) [Mitochondrial Outer Membrane] => LPA(14:1(9Z)/0:0) [Endoplasmic Reticulum Membrane]
4. Linoleoyl-CoA + LPA(14:1(9Z)/0:0) => Coenzyme A + PA(14:1(9Z)/18:2(9Z,12Z)); catalyst: 1-acyl-sn-glycerol-3-phosphate acyltransferase beta (Agpat2)
5. Water + PA(14:1(9Z)/18:2(9Z,12Z)) => DG(14:1(9Z)/18:2(9Z,12Z)/0:0) + Phosphate; catalyst: Phosphatidate phosphatase LPIN1 (Lpin1)
6. DG(14:1(9Z)/18:2(9Z,12Z)/0:0) + Stearidonoyl-CoA => Coenzyme A + TG(14:1(9Z)/18:2(9Z,12Z)/18:4(6Z,9Z,12Z,15Z)); catalyst: Diacylglycerol O-acyltransferase 1 (Dgat1)

Linked pathways
Glycolysis via Dihydroxyacetone phosphate

Proteins
Diacylglycerol O-acyltransferase 1 (Dgat1, Q9Z2A7); Glycerol-3-phosphate acyltransferase 1, mitochondrial (Gpam, Q61586); Phosphatidate phosphatase LPIN1 (Lpin1, Q91ZP3); 1-acyl-sn-glycerol-3-phosphate acyltransferase beta (Agpat2, Q8K3K7); Glycerol-3-phosphate dehydrogenase [NAD(+)], cytoplasmic (Gpd1, P13707)

Metabolites
Coenzyme A; DG(14:1(9Z)/18:2(9Z,12Z)/0:0); Dihydroxyacetone phosphate; Glycerol 3-phosphate; Hydrogen Ion; LPA(14:1(9Z)/0:0); Linoleoyl-CoA; Myristoleoyl-CoA; NAD; NADH; PA(14:1(9Z)/18:2(9Z,12Z)); Phosphate; Stearidonoyl-CoA; TG(14:1(9Z)/18:2(9Z,12Z)/18:4(6Z,9Z,12Z,15Z)); Water